Tryptophan metabolism in Lactococcus garvieae (strain ATCC 49156 / DSM 6783 / NCIMB 13208 / YT-3)
Subsystem of Path2Models BMID000000141281, a genome-scale metabolic model of Lactococcus garvieae (strain ATCC 49156 / DSM 6783 / NCIMB 13208 / YT-3). It holds 3 reactions and 4 genes.
The model assigns no subsystems; reactions are grouped by the KEGG pathway of their KEGG reaction, so a group may be only a fragment of its pathway. Arrows are two-way because the pipeline did not curate directions.

1. Acetyl-CoA:acetyl-CoA C-acetyltransferase, EC 2.3.1.16, 2.3.1.9
   CoA + acetoacetyl-CoA(4-) <-> 2 acetyl-CoA(4-)  (intracellular)
   Genes: LCGT_1221
   KEGG R00238

2. Indole-3-acetamide amidohydrolase, EC 3.5.1.4
   H2O + indole-3-acetamide <-> NH4(+) + indole-3-acetate  (intracellular)
   Genes: LCGT_0911 or MetaCyc_GH14_929_MONOMER or MetaCyc_GH14_1851_MONOMER
   KEGG R03096

3. R04293
   H2O + quinolinate(2-) <-> cis,cis-2-amino-3-(3-oxoprop-1-enyl)but-2-enedioate  (intracellular)
   KEGG R04293